Carnitine shuttle (peroxisomal) in Homo sapiens
Subsystem of model_modified (SysBioChalmers/EnzymeConstrained_humanModels), a genome-scale metabolic model of Homo sapiens. It holds 7 reactions and 7 genes.

- L-carnitine [cytosol] + malonyl-carnitin [peroxisome] ⇌ L-carnitine [peroxisome] + malonyl-carnitin [cytosol]. HMR_3027, no gene assigned.
- CoA + malonyl-carnitin ⇌ L-carnitine + malonyl-CoA in the peroxisome. HMR_3028 (EC 2.3.1.21), encoded by CPT1A or CPT1C or CPT1B.
- CoA + O-acetylcarnitine ⇌ acetyl-CoA + L-carnitine in the peroxisome. HMR_3030 (EC 2.3.1.7), encoded by CRAT.
- L-carnitine [cytosol] + L-octanoylcarnitine [peroxisome] ⇌ L-carnitine [peroxisome] + L-octanoylcarnitine [cytosol]. HMR_3033, encoded by SLC25A20 or SLC25A29.
- CoA + L-octanoylcarnitine ⇌ L-carnitine + octanoyl-CoA in the peroxisome. HMR_3034 (EC 2.3.1.137), encoded by CROT.
- L-carnitine [cytosol] + O-propanoylcarnitine [peroxisome] ⇌ L-carnitine [peroxisome] + O-propanoylcarnitine [cytosol]. HMR_3035, encoded by SLC25A20 or SLC25A29.
- CoA + O-propanoylcarnitine ⇌ L-carnitine + propanoyl-CoA in the peroxisome. HMR_3037 (EC 2.3.1.137), encoded by CRAT.